EMBL GEMs Microbacterium humi DSM 21799: Transport, Outer Membrane
Organism: Microbacterium humi DSM 21799
11 reactions and 2 genes.
The model file names no subsystems; reactions are grouped by the subsystem or pathway that their identifiers have in BiGG, VMH, KEGG or MetaCyc, so a group may be only a fragment of its pathway.

- 2-Dehydro-D-gluconate [extracellular space] <=> 2-Dehydro-D-gluconate [periplasm]. Ketogluconate transport via diffusion  extracellular to periplasm, no gene assigned.
- 3,4-Dihydroxybenzoate [extracellular space] <=> 3,4-Dihydroxybenzoate [periplasm]. 3,4DHBZt2, no gene assigned.
- 4-Hydroxybenzoate [extracellular space] <=> 4-Hydroxybenzoate [periplasm]. 4-Hydroxybenzoate transport (extracellular), encoded by WP_091183573.1.
- Arsenate [extracellular space] <=> Arsenate [periplasm]. Arsenate transporter (extracellular to periplasm), encoded by WP_091183573.1.
- Dodecanoate (n-C12:0) [extracellular space] => Dodecanoate (n-C12:0) [periplasm]. Fatty acid (dodecanoate) transport via facilitated irreversible diffusion (extracellular to periplasm), no gene assigned.
- Guanine [extracellular space] <=> Guanine [periplasm]. Guanine transport via diffusion (extracellular to periplasm), encoded by WP_091183573.1.
- 4-Hydroxyphenylacetate [extracellular space] <=> 4-Hydroxyphenylacetate [periplasm]. 4-hydroxyphenylacetate transport via diffusion (extracellular to periplasm), encoded by WP_091178795.1.
- Oxalate [extracellular space] <=> Oxalate [periplasm]. Oxalate:Formate antiporter (extracellular to periplasm), encoded by WP_091183573.1.
- Protoheme [periplasm] => Protoheme [extracellular space]. Protoheme transport irreversible out via diffusion (periplasm to extracellular), no gene assigned.
- H+ [periplasm] + Salmochelin-S4-Fe-III [extracellular space] => H+ [cytosol] + Salmochelin-S4-Fe-III [periplasm]. Salmochelin S4 Fe III transport via ton system extracellular, no gene assigned.
- Toluene [extracellular space] <=> Toluene [periplasm]. Toluene  outer membrane porin transport, encoded by WP_091183573.1.

Genes: WP_091183573.1, WP_091178795.1